ModelinRefCondition_pgp183_9_12_15_c (bgoli/cbmpy-dev): Inorganic Ion Transport and Metabolism
Organism: an organism or community that the file does not name
11 reactions.
The model file names no subsystems; reactions are grouped by the subsystem or pathway that their identifiers have in BiGG, VMH, KEGG or MetaCyc, so a group may be only a fragment of its pathway.

1. iron (II) transport via ABC system (periplasm)
   ATP [cytosol] + H2O [cytosol] + Fe2+ [periplasm] -> ADP [cytosol] + H+ [cytosol] + Phosphate [cytosol] + Fe2+ [cytosol]

2. Cobalt (Co+2) ABC transporter (periplasm)
   ATP [cytosol] + H2O [cytosol] + Co2+ [cytosol] -> ADP [cytosol] + H+ [cytosol] + Phosphate [cytosol] + Co2+ [periplasm]

3. sulfate transport via ABC system (periplasm), EC 3.6.3.25
   ATP [cytosol] + H2O [cytosol] + Sulfate [periplasm] -> ADP [cytosol] + H+ [cytosol] + Phosphate [cytosol] + Sulfate [cytosol]

4. sodium transport out via proton antiport (cytoplasm to periplasm)
   H+ [periplasm] + Sodium [cytosol] <-> H+ [cytosol] + Sodium [periplasm]

5. phosphate transport via ABC system (uptake, periplasm), EC 3.6.3.27
   ATP [cytosol] + H2O [cytosol] + Phosphate [periplasm] -> ADP [cytosol] + H+ [cytosol] + 2 Phosphate [cytosol]

6. ammonia ireversible transport (periplasm)
   H+ [periplasm] + Ammonium [periplasm] -> H+ [cytosol] + Ammonium [cytosol]

7. calcium (Ca+2) transport out via proton antiport (periplasm)
   H+ [periplasm] + Calcium [cytosol] -> H+ [cytosol] + Calcium [periplasm]

8. magnesium (+2) transport in via P-type Atpase
   ATP [cytosol] + H2O [cytosol] + magnesium [periplasm] -> ADP [cytosol] + H+ [cytosol] + Phosphate [cytosol] + magnesium [cytosol]

9. molybdate transport via ABC system (periplasm), EC 3.6.3.29
   ATP [cytosol] + H2O [cytosol] + Molybdate [periplasm] -> ADP [cytosol] + H+ [cytosol] + Phosphate [cytosol] + Molybdate [cytosol]

10. Zinc (Zn+2) ABC transporter (periplasm), EC 3.6.3.5
   ATP [cytosol] + H2O [cytosol] + Zinc [cytosol] -> ADP [cytosol] + H+ [cytosol] + Phosphate [cytosol] + Zinc [periplasm]

11. zinc (Zn+2) transport via ABC system (periplasm), EC 3.6.3.5
   ATP [cytosol] + H2O [cytosol] + Zinc [periplasm] -> ADP [cytosol] + H+ [cytosol] + Phosphate [cytosol] + Zinc [cytosol]